Hyphomicrobium-nitrativorans (paromita98/RECONSTRUCTION-OF-GENOME-SCALE-METABOLIC-MODEL): naringenin biosynthesis (engineered)
Organism: Hyphomicrobium nitrativorans
6 reactions.

1. 4-Coumarate:CoA ligase (AMP-forming) (rxn01182_c0), EC 6.2.1.12
   ATP + CoA + 4-Coumarate → H+ + AMP + PPi + 4-Coumaroyl-CoA  (cytosol)

2. Caffeate:CoA ligase (AMP-forming) (rxn01427_c0), EC 6.2.1.12
   ATP + CoA + Caffeate → H+ + AMP + PPi + Caffeoyl-CoA  (cytosol)

3. Ferulate:CoA ligase (AMP-forming) (rxn01571_c0), EC 6.2.1.34
   ATP + CoA + Ferulate → H+ + AMP + PPi + Feruloyl-CoA  (cytosol)

4. Sinapate:CoA ligase (AMP-forming) (rxn01590_c0), EC 6.2.1.12
   ATP + CoA + Sinapate → H+ + AMP + PPi + Sinapoyl-CoA  (cytosol)

5. trans-Cinnamate:CoA ligase (AMP-forming) (rxn01613_c0), EC 6.2.1.12
   ATP + CoA + (E)-Cinnamate → H+ + AMP + PPi + Cinnamoyl-CoA  (cytosol)

6. 4-coumarate:CoA ligase (AMP-forming) (rxn04437_c0), EC 6.2.1.12
   ATP + CoA + 5-Hydroxyferulate → AMP + PPi + 5-Hydroxyferuloyl-CoA  (cytosol)